iCN718 strain model 470.1866: Valine, leucine and isoleucine biosynthesis
Organism: Acinetobacter baumannii strain 470.1866
14 reactions and 15 genes.

1. Leucine transaminase (LEUTA), EC 2.6.1.42, 2.6.1.6, 2.6.1.67
   2-Oxoglutarate + L-Leucine <=> 4-Methyl-2-oxopentanoate + L-Glutamate  (cytosol)
   Genes: ABAYE0577

2. Isoleucine transaminase (ILETA), EC 2.6.1.42
   2-Oxoglutarate + L-Isoleucine <=> (S)-3-Methyl-2-oxopentanoate + L-Glutamate  (cytosol)
   Genes: ABAYE0577

3. Ketol-acid reductoisomerase (2,3-dihydroxy-3-methylbutanoate) (KARA1), EC 1.1.1.383, 1.1.1.86
   (S)-2-Acetolactate + H+ + NADPH => (R)-2,3-Dihydroxy-3-methylbutanoate + NADP+  (cytosol)
   Genes: ABAYE3238

4. Dihydroxy-acid dehydratase (2,3-dihydroxy-3-methylbutanoate) (DHAD1), EC 4.2.1.9
   (R)-2,3-Dihydroxy-3-methylbutanoate => 3-Methyl-2-oxobutanoate + H2O  (cytosol)
   Genes: ABAYE0023 or ABAYE1724 or ABAYE1781

5. 2-isopropylmalate synthase (IPPS), EC 2.3.3.13
   3-Methyl-2-oxobutanoate + Acetyl-CoA + H2O <=> 3-Carboxy-3-hydroxy-4-methylpentanoate + CoA + H+  (cytosol)
   Genes: ABAYE3292

6. IP3DH
   3-Carboxy-3-hydroxy-4-methylpentanoate <=> 3-Carboxy-2-hydroxy-4-methylpentanoate + H2O  (cytosol)
   Genes: ABAYE3359 and ABAYE3360

7. 3-isopropylmalate dehydrogenase (IPMD), EC 1.1.1.85
   3-Carboxy-2-hydroxy-4-methylpentanoate + NAD+ => 3-Carboxy-4-methyl-2-oxopentanoate + H+ + NADH  (cytosol)
   Genes: ABAYE3357

8. 2-Oxo-4-methyl-3-carboxypentanoate decarboxylation (OMCDC), EC 1.1.1.85
   3-Carboxy-4-methyl-2-oxopentanoate + H+ => 4-Methyl-2-oxopentanoate + CO2  (cytosol)

9. 2-aceto-2-hydroxybutanoate synthase (ACHBS), EC 2.2.1.6
   2-Oxobutanoate + H+ + Pyruvate => (S)-2-Aceto-2-hydroxybutanoate + CO2  (cytosol)
   Genes: ABAYE2836 or (ABAYE3239 and ABAYE3240)

10. Ketol-acid reductoisomerase (2-Acetolactate) (KARA2), EC 1.1.1.86
   (S)-2-Aceto-2-hydroxybutanoate + H+ + NADPH => (R)-2,3-Dihydroxy-3-methylpentanoate + NADP+  (cytosol)
   Genes: ABAYE3238

11. Dihydroxy-acid dehydratase (2,3-dihydroxy-3-methylpentanoate) (DHAD2), EC 4.2.1.9
   (R)-2,3-Dihydroxy-3-methylpentanoate => (S)-3-Methyl-2-oxopentanoate + H2O  (cytosol)
   Genes: ABAYE0023 or ABAYE1724 or ABAYE1781

12. Leucyl-tRNA synthetase (LEUTRS), EC 6.1.1.4
   ATP C10H12N5O13P3 + L-Leucine + TRNA(Leu) => AMP C10H12N5O7P + L-Leucyl-tRNA(Leu) + Diphosphate  (cytosol)
   Genes: ABAYE3244

13. Valyl-tRNA synthetase (VALTRS), EC 6.1.1.9
   ATP C10H12N5O13P3 + TRNA(Val) + L-Valine => AMP C10H12N5O7P + Diphosphate + L-Valyl-tRNA(Val)  (cytosol)
   Genes: ABAYE0740

14. Isoleucyl-tRNA synthetase (ILETRS), EC 6.1.1.5
   ATP C10H12N5O13P3 + L-Isoleucine + TRNA(Ile) => AMP C10H12N5O7P + L-Isoleucyl-tRNA(Ile) + Diphosphate  (cytosol)
   Genes: ABAYE3852